One subsystem of AGORA2 Lactococcus lactis subsp lactis YF11, a genome-scale metabolic model of Lactococcus lactis subsp lactis YF11, version 2.01: 5 reactions and 5 genes.
Reactions are grouped by the subsystem they have in other AGORA2 strains.

- CoA + H+ + Hydroxymethylglutaryl-CoA <=> Acetoacetyl-CoA + Acetyl-CoA + H2O in the cytoplasm. Hydroxymethylglutaryl CoA synthase (EC 2.3.3.10), encoded by OUA_RS0107525. MetaNetX MNXR100660.
- ATP + (R)-mevalonate => (R)-5-phosphonatomevalonate(3-) + ADP + H+ in the cytoplasm. Mevalonate Kinase (ATP) Cytosol, encoded by OUA_RS0102000. MetaNetX MNXR3507.
- (R)-5-phosphonatomevalonate(3-) + ATP => (R)-5-Diphosphomevalonate + ADP in the cytoplasm. Phosphomevalonate Kinase, Cytosol, encoded by OUA_RS0102010. MetaNetX MNXR69766.
- (R)-5-Diphosphomevalonate + ATP => ADP + CO2 + Isopentenyl diphosphate + phosphate in the cytoplasm. Diphosphomevalonate Decarboxylase, Cytosol, encoded by OUA_RS0102005. MetaNetX MNXR68753.
- Isopentenyl diphosphate <=> Dimethylallyl diphosphate in the cytoplasm. Isopentenyl-Diphosphate D-Isomerase (EC 5.3.3.2), encoded by OUA_RS0102015. Rhea 23287; KEGG R01123; MetaNetX MNXR100796.

Genes: OUA_RS0102005, OUA_RS0107525, OUA_RS0102015, OUA_RS0102000, OUA_RS0102010

Subsystem: Squalene and cholesterol synthesis